Exopolysaccharide biosynthesis - Mannheimia haemolytica USMARC_2286
KEGG pathway mhal00543
Organism: Mannheimia haemolytica USMARC_2286 (Prokaryotes > Bacteria > other Gammaproteobacteria > Mannheimia)
Derived from the reference map by orthology, which does not show that the pathway is active here.
Class: Metabolism > Glycan biosynthesis and metabolism

Genes
- N220_13015: UDP-phosphate alpha-N-acetylglucosaminyl 1-phosphate transferase [K02851; EC 2.7.8.33, 2.7.8.35]
- N220_12970: UDP-N-acetyl-D-mannosaminuronic acid transferase [K02852; EC 2.4.1.180]
- N220_12980: 4-alpha-L-fucosyltransferase [K12582; EC 2.4.1.325]
- N220_12035: serine acetyltransferase [K00640; EC 2.3.1.30]
